# Cardiolipin Biosynthesis CL(10:0/a-15:0/21:0/21:0) (SMP0179694)

Organism: Homo sapiens
Category: Metabolite Pathway / Metabolic

## Description
Cardiolipin (CL) is an important component of the inner mitochondrial membrane where it constitutes about 20% of the total lipid composition. It is essential for the optimal function of numerous enzymes that are involved in mitochondrial energy metabolism (Wikipedia). Cardiolipin biosynthesis occurs mainly in the mitochondria, but there also exists an alternative synthesis route for CDP-diacylglycerol that takes place in the endoplasmic reticulum. This second route may supplement this pathway. All membrane-localized enzymes are coloured dark green in the image. First, dihydroxyacetone phosphate (or glycerone phosphate) from glycolysis is used by the cytosolic enzyme glycerol-3-phosphate dehydrogenase [NAD(+)] to synthesize sn-glycerol 3-phosphate. Second, the mitochondrial outer membrane enzyme glycerol-3-phosphate acyltransferase esterifies an acyl-group to the sn-1 position of sn-glycerol 3-phosphate to form 1-acyl-sn-glycerol 3-phosphate (lysophosphatidic acid or LPA). Third, the enzyme 1-acyl-sn-glycerol-3-phosphate acyltransferase converts LPA into phosphatidic acid (PA or 1,2-diacyl-sn-glycerol 3-phosphate) by esterifying an acyl-group to the sn-2 position of the glycerol backbone. PA is then transferred to the inner mitochondrial membrane to continue cardiolipin synthesis. Fourth, magnesium-dependent phosphatidate cytidylyltransferase catalyzes the conversion of PA into CDP-diacylglycerol. Fifth, CDP-diacylglycerol--glycerol-3-phosphate 3-phosphatidyltransferase synthesizes phosphatidylglycerophosphate (PGP). Sixth, phosphatidylglycerophosphatase and protein-tyrosine phosphatase dephosphorylates PGP to form phosphatidylglycerol (PG). Last, cardiolipin synthase catalyzes the synthesis of cardiolipin by transferring a phosphatidyl group from a second CDP-diacylglycerol to PG. It requires a divalent metal cation cofactor.

## References
PMID 16678169, PMID 21173190, PMID 22409430, PMID 18238778, PMID 16460752, PMID 24549054, PMID 7772607, PMID 14702039, PMID 17974005